Gut microbiome atlas model msp_0380: Riboflavin metabolism
Organism: Streptococcus salivarius (metagenomic species pangenome msp_0380)
10 reactions.
The model file names no subsystems; reactions are grouped by the subsystem or pathway that their identifiers have in BiGG, VMH, KEGG or MetaCyc, so a group may be only a fragment of its pathway.

1. GTP 7,8-8,9-dihydrolase (pyrophosphate-forming), EC 3.5.4.25
   3 H2O + GTP => PPi + Formate + H+ + 2,5-Diamino-6-(5'-phosphoribosylamino)-4-pyrimidineone  (cytosol)

2. 2,5-Diamino-6-hydroxy-4-(5-phosphoribosylamino)-pyrimidine, EC 3.5.4.26
   H2O + H+ + 2,5-Diamino-6-(5'-phosphoribosylamino)-4-pyrimidineone => NH3 + 5-Amino-6--5-phosphoribosylaminouracil  (cytosol)

3. 5-amino-6-(5-phosphoribitylamino)uracil:NADP+ 1'-oxidoreductase, EC 1.1.1.193
   NADPH + H+ + 5-Amino-6--5-phosphoribosylaminouracil => NADP + 5-Amino-6--5-phosphoribitylaminouracil  (cytosol)

4. pyrimidine phosphatase, EC 3.1.3.-
   H2O + 5-Amino-6--5-phosphoribitylaminouracil => Phosphate + H+ + 4--1-D-Ribitylamino-5-aminouracil  (cytosol)

5. 6,7-Dimethyl-8-(1-D-ribityl)lumazine:6,7-dimethyl-8-(1-D-ribityl), EC 2.5.1.9
   4--1-D-Ribitylamino-5-aminouracil + 3-4-dihydroxy-2-butanone4-phosphate <=> 2 H2O + Phosphate + H+ + 6-7-Dimethyl-8--1-D-ribityllumazine  (cytosol)

6. 6,7-Dimethyl-8-(1-D-ribityl)lumazine:6,7-dimethyl-8-(1-D-ribityl), EC 2.5.1.9
   2 6-7-Dimethyl-8--1-D-ribityllumazine => Riboflavin + 4--1-D-Ribitylamino-5-aminouracil  (cytosol)

7. ATP:riboflavin 5'-phosphotransferase, EC 2.7.1.26
   ATP + Riboflavin => ADP + FMN  (cytosol)

8. FAD nucleotidohydrolase, EC 3.6.1.9, 3.6.1.18
   AMP + FMN => H2O + FAD  (cytosol)

9. ATP:FMN adenylyltransferase, EC 2.7.7.2
   ATP + FMN => PPi + FAD  (cytosol)

10. 3,4-Dihydroxy-2-butanone 4-phosphate synthase, EC 4.1.99.12
   D-Ribulose5-phosphate => Formate + H+ + 3-4-dihydroxy-2-butanone4-phosphate  (cytosol)